A KEGG organism pathway
Organism: Escherichia coli O8 IAI1 (commensal) (Prokaryotes > Bacteria > Enterobacteria > Escherichia)
Genes are placed on KEGG's reference pathway by orthology. The organism may not use every step.

Genes
  recJ (ECIAI1_3011): ssDNA exonuclease, 5'--> 3'-specific [K07462; EC 3.1.-.-]
  ssb (ECIAI1_4291): Single-stranded DNA-binding protein [K03111]
  recF (ECIAI1_3878): gap repair protein [K03629]
  recO (ECIAI1_2676): gap repair protein [K03584]
  recR (ECIAI1_0475): gap repair protein [K06187]
  recA (ECIAI1_2791): DNA strand exchange and recombination protein with protease and nuclease activity [K03553]
  polA (ECIAI1_4062): fused DNA polymerase I 5'->3' exonuclease; 3'->5' polymerase; 3'->5' exonuclease [K02335; EC 2.7.7.7]
  ruvA (ECIAI1_1948): component of RuvABC resolvasome, regulatory subunit [K03550]
  ruvB (ECIAI1_1947): ATP-dependent DNA helicase, component of RuvABC resolvasome [K03551; EC 5.6.2.4]
  ruvC (ECIAI1_1950): component of RuvABC resolvasome, endonuclease [K01159; EC 3.1.21.10]
  recG (ECIAI1_3824): ATP-dependent DNA helicase [K03655; EC 5.6.2.4]
  recB (ECIAI1_2928): exonuclease V (RecBCD complex), beta subunit [K03582; EC 3.1.11.5]
  recC (ECIAI1_2930): exonuclease V (RecBCD complex), gamma chain [K03583; EC 3.1.11.5]
  recD (ECIAI1_2927): exonuclease V (RecBCD complex), alpha chain [K03581; EC 3.1.11.5]
  dnaE (ECIAI1_0184): DNA polymerase III alpha subunit [K02337; EC 2.7.7.7]
  dnaN (ECIAI1_3879): DNA polymerase III, beta subunit [K02338; EC 2.7.7.7]
  dnaX (ECIAI1_0473): DNA polymerase III/DNA elongation factor III, tau and gamma subunits [K02343; EC 2.7.7.7]
  holA (ECIAI1_0624): DNA polymerase III, delta subunit [K02340; EC 2.7.7.7]
  holB (ECIAI1_1134): DNA polymerase III, delta prime subunit [K02341; EC 2.7.7.7]
  dnaQ (ECIAI1_0223): DNA polymerase III epsilon subunit [K02342; EC 2.7.7.7]
  holE (ECIAI1_1914): DNA polymerase III, theta subunit [K02345; EC 2.7.7.7]
  ECIAI1_0748: hypothetical protein [K02345; EC 2.7.7.7]
  holC (ECIAI1_4490): DNA polymerase III, chi subunit [K02339; EC 2.7.7.7]
  holD (ECIAI1_4594): DNA polymerase III, psi subunit [K02344; EC 2.7.7.7]
  priA (ECIAI1_4140): Primosome factor n' (replication factor Y) [K04066; EC 5.6.2.4]
  priB (ECIAI1_4434): primosomal protein N [K02686]
  priC (ECIAI1_0470): primosomal replication protein N'' [K04067]
  dnaT (ECIAI1_4584): DNA biosynthesis protein (primosomal protein I) [K02317]

Name of this pathway: Homologous recombination - Escherichia coli O8 IAI1 (commensal)
KEGG pathway ecr03440
Class: Genetic Information Processing > Replication and repair
